Pentose phosphate pathway in Flavobacterium indicum (strain DSM 17447 / CIP 109464 / GPTSA100-9)
Subsystem of Path2Models BMID000000141683, a genome-scale metabolic model of Flavobacterium indicum (strain DSM 17447 / CIP 109464 / GPTSA100-9). It holds 13 reactions and 11 genes.
The model assigns no subsystems; reactions are grouped by the KEGG pathway of their KEGG reaction, so a group may be only a fragment of its pathway. Arrows are two-way because the pipeline did not curate directions.

1. D-fructose-1,6-bisphosphate D-glyceraldehyde-3-phosphate-lyase (glycerone-phosphate-forming) (MNXR2184_i), EC 4.1.2.13
   D-fructofuranose 1,6-bisphosphate(4-) <=> D-glyceraldehyde 3-phosphate + glycerone phosphate  (intracellular)
   Genes: KQS_02395
   KEGG R01068, R01070

2. 2-deoxy-D-ribose-5-phosphate acetaldehyde-lyase (D-glyceraldehyde-3-phosphate-forming) (MNXR1794_i), EC 4.1.2.4
   D-glyceraldehyde 3-phosphate + acetaldehyde <=> 2-deoxy-D-ribofuranose 5-phosphate(2-)  (intracellular)
   Genes: KQS_01795
   KEGG R01066

3. Sedoheptulose-7-phosphate:D-glyceraldehyde-3-phosphate glycolaldehyde transferase (MNXR56324_i), EC 2.2.1.1
   sedoheptulose 7-phosphate(2-) + D-glyceraldehyde 3-phosphate <=> D-xylulose 5-phosphate(2-) + D-ribose 5-phosphate  (intracellular)
   Genes: KQS_05255 or KQS_05260
   KEGG R01641

4. ATP:D-ribose-5-phosphate diphosphotransferase (MNXR55861_i), EC 2.7.6.1
   H(+) + AMP + 5-phosphoribosyl diphosphate <=> ATP + D-ribose 5-phosphate  (intracellular)
   Genes: KQS_00450
   KEGG R01049

5. D-ribose-5-phosphate aldose-ketose-isomerase (MNXR55894_i), EC 5.3.1.20, 5.3.1.6
   D-ribulose 5-phosphate(2-) <=> D-ribose 5-phosphate  (intracellular)
   Genes: KQS_13940
   KEGG R01056

6. D-Ribulose-5-phosphate 3-epimerase (MNXR4653_i), EC 5.1.3.1
   D-xylulose 5-phosphate(2-) <=> D-ribulose 5-phosphate(2-)  (intracellular)
   Genes: KQS_11495
   KEGG R01529

7. D-Fructose 6-phosphate:D-glyceraldehyde-3-phosphate glycolaldehyde transferase (MNXR35646_i), EC 2.2.1.1
   D-xylulose 5-phosphate(2-) + D-erythrose 4-phosphate(2-) <=> D-glyceraldehyde 3-phosphate + beta-D-fructofuranose 6-phosphate(2-)  (intracellular)
   Genes: KQS_05255 or KQS_05260
   KEGG R01067, R01830

8. sedoheptulose-7-phosphate:D-glyceraldehyde-3-phosphate glyceronetransferase (MNXR35645_i), EC 2.2.1.2
   D-erythrose 4-phosphate(2-) + beta-D-fructofuranose 6-phosphate(2-) <=> sedoheptulose 7-phosphate(2-) + D-glyceraldehyde 3-phosphate  (intracellular)
   Genes: KQS_06110
   KEGG R01827, R08575

9. ATP:D-fructose-6-phosphate 1-phosphotransferase (MNXR39694_i), EC 2.7.1.11
   H(+) + D-fructofuranose 1,6-bisphosphate(4-) + ADP <=> ATP + beta-D-fructofuranose 6-phosphate(2-)  (intracellular)
   Genes: KQS_06655 or KQS_12135
   KEGG R00756, R04779

10. D-Fructose-1,6-bisphosphate 1-phosphohydrolase (MNXR39683_i), EC 3.1.3.11
   H2O + D-fructofuranose 1,6-bisphosphate(4-) <=> beta-D-fructofuranose 6-phosphate(2-) + phosphate  (intracellular)
   Genes: KQS_12135 or KQS_06655
   KEGG R00762, R04780

11. alpha-D-Glucose 6-phosphate ketol-isomerase (MNXR35757_i), EC 5.3.1.9
   beta-D-fructofuranose 6-phosphate(2-) <=> alpha-D-glucose 6-phosphate(2-)  (intracellular)
   Genes: KQS_13635
   KEGG R02740

12. alpha-D-Glucose 6-phosphate ketol-isomerase (MNXR6501_i), EC 5.1.3.15, 5.3.1.9
   alpha-D-glucose 6-phosphate(2-) <=> beta-D-glucose 6-phosphate(2-)  (intracellular)
   Genes: KQS_13635
   KEGG R02739

13. ADP:D-fructose-6-phosphate 1-phosphotransferase (MNXR39702_i), EC 2.7.1.146
   H(+) + AMP + D-fructofuranose 1,6-bisphosphate(4-) <=> ADP + beta-D-fructofuranose 6-phosphate(2-)  (intracellular)
   Genes: KQS_06655 or KQS_12135
   KEGG R05805, R09084